One subsystem of model (rangel10/tesis-repo), a genome-scale metabolic model of Saccharomyces cerevisiae S288C: 49 reactions and 32 genes.

- Ergosta 5 7 22 24 28 tetraen 3beta ol + H+ + Nicotinamide adenine dinucleotide phosphate - reduced -> Ergosterol + Nicotinamide adenine dinucleotide phosphate in the endoplasmic reticulum. C s24 sterol reductase  endoplamic reticular (EC 1.3.1.71), encoded by ERG4 [YGL012W].
- 0.01 Episterol ester yeast specific + H2O -> 0.01 Episterol + H+ + 0.02 Hexadecanoate (n-C16:0) + 0.655 Hexadecenoate (n-C16:1) + 0.01 Hexacosanoate n C260 + 0.03 Octadecanoate (n-C18:0) + 0.27 Octadecenoate (n-C18:1) + 0.015 Tetradecanoate (n-C14:0) in the extracellular space. Episterol ester hydrolase  yeast specific  extracellular, encoded by YEH2 [YLR020C].
- 0.01 Ergosterol ester yeast specific + H2O -> 0.01 Ergosterol + H+ + 0.02 Hexadecanoate (n-C16:0) + 0.655 Hexadecenoate (n-C16:1) + 0.01 Hexacosanoate n C260 + 0.03 Octadecanoate (n-C18:0) + 0.27 Octadecenoate (n-C18:1) + 0.015 Tetradecanoate (n-C14:0) in the extracellular space. Ergosterol ester hydrolase  yeast specific  extracellular, encoded by YEH2 [YLR020C].
- 0.01 Fecosterol ester yeast specific + H2O -> 0.01 Fecosterol + H+ + 0.02 Hexadecanoate (n-C16:0) + 0.655 Hexadecenoate (n-C16:1) + 0.01 Hexacosanoate n C260 + 0.03 Octadecanoate (n-C18:0) + 0.27 Octadecenoate (n-C18:1) + 0.015 Tetradecanoate (n-C14:0) in the extracellular space. Fecosterol ester hydrolase  yeast specific  extracellular, encoded by YEH2 [YLR020C].
- Coenzyme A + R Mevalonate + 2 Nicotinamide adenine dinucleotide phosphate <-> 2 H+ + Hydroxymethylglutaryl CoA + 2 Nicotinamide adenine dinucleotide phosphate - reduced in the cytosol. Hydroxymethylglutaryl CoA reductase (EC 1.1.1.34), encoded by HMG2 [YLR450W] or HMG1 [YML075C].
- Coenzyme A + H+ + Hydroxymethylglutaryl CoA <-> Acetoacetyl-CoA + Acetyl-CoA + H2O in the cytosol. Hydroxymethylglutaryl CoA synthase (EC 2.3.3.10), encoded by ERG13 [YML126C].
- Coenzyme A + H+ + Hydroxymethylglutaryl CoA <-> Acetoacetyl-CoA + Acetyl-CoA + H2O in the mitochondrion. Hydroxymethylglutaryl CoA synthase  mitochondrial (EC 2.3.3.10), encoded by ERG13 [YML126C].
- H2O + 0.01 Lanosterol ester yeast specific -> H+ + 0.02 Hexadecanoate (n-C16:0) + 0.655 Hexadecenoate (n-C16:1) + 0.01 Lanosterol + 0.01 Hexacosanoate n C260 + 0.03 Octadecanoate (n-C18:0) + 0.27 Octadecenoate (n-C18:1) + 0.015 Tetradecanoate (n-C14:0) in the extracellular space. Lanosterol ester hydrolase  yeast specific  extracellular, encoded by YEH2 [YLR020C].
- S Squalene 2 3 epoxide -> Lanosterol in the cytosol. Lanosterol synthase (EC 5.4.99.7), encoded by ERG7 [YHR072W].
- 0.655 Hexadecenoyl-CoA (n-C16:1CoA) + 0.01 Lanosterol + 0.01 Hexacosanoyl CoA n C260CoA + 0.02 Palmitoyl-CoA (n-C16:0CoA) + 0.27 Octadecenoyl-CoA (n-C18:1CoA) + 0.03 Stearoyl-CoA (n-C18:0CoA) + 0.015 Tetradecanoyl-CoA (n-C14:0CoA) -> Coenzyme A + 0.01 Lanosterol ester yeast specific in the cytosol. Acyl CoAlanosterol acyltransferase  yeast specific, encoded by ARE1 [YCR048W].
- H2O + 0.01 Lanosterol ester yeast specific -> H+ + 0.02 Hexadecanoate (n-C16:0) + 0.655 Hexadecenoate (n-C16:1) + 0.01 Lanosterol + 0.01 Hexacosanoate n C260 + 0.03 Octadecanoate (n-C18:0) + 0.27 Octadecenoate (n-C18:1) + 0.015 Tetradecanoate (n-C14:0) in the cytosol. Lanosterol ester hydrolase  yeast specific, encoded by TGL1 [YKL140W] or YEH1 [YLL012W].
- 2 H+ + Lanosterol + 3 Nicotinamide adenine dinucleotide phosphate - reduced + 3 O2 -> 4 4 dimethylcholesta 8 14 24 trienol + Formate + 4 H2O + 3 Nicotinamide adenine dinucleotide phosphate in the cytosol. Cytochrome P450 lanosterol 14 alpha demethylase  NADP, encoded by ERG11 [YHR007C] and NCP1 [YHR042W].
- 4 4 dimethylcholesta 8 14 24 trienol + H+ + Nicotinamide adenine dinucleotide phosphate - reduced -> 4 4 dimethylzymosterol + Nicotinamide adenine dinucleotide phosphate in the cytosol. C 14 sterol reductase, encoded by ERG24 [YNL280C].
- 4 4 dimethylzymosterol + 3 H+ + 3 Nicotinamide adenine dinucleotide phosphate - reduced + 3 O2 -> 4 Methylzymosterol intermediate 1 + 4 H2O + 3 Nicotinamide adenine dinucleotide phosphate in the cytosol. C 4 sterol methyl oxidase  4 4 dimethylzymosterol, encoded by ERG25 [YGR060W].
- 4 Methylzymosterol intermediate 1 + Nicotinamide adenine dinucleotide -> 4 Methylzymosterol intermediate 2 + CO2 + H+ + Nicotinamide adenine dinucleotide - reduced in the cytosol. C 3 sterol dehydrogenase  4 methylzymosterol (EC 5.3.3.1), encoded by ERG26 [YGL001C].
- 4 Methylzymosterol intermediate 2 + H+ + Nicotinamide adenine dinucleotide phosphate - reduced -> 4 methylzymosterol + Nicotinamide adenine dinucleotide phosphate in the cytosol. C 3 sterol keto reductase  4 methylzymosterol (EC 1.1.1.270), encoded by ERG27 [YLR100W].
- 4 methylzymosterol + 3 H+ + 3 Nicotinamide adenine dinucleotide phosphate - reduced + 3 O2 -> 4 H2O + 3 Nicotinamide adenine dinucleotide phosphate + Zymosterol intermediate 1 in the cytosol. C 4 sterol methyl oxidase  4 methylzymosterol, encoded by ERG25 [YGR060W].
- Nicotinamide adenine dinucleotide + Zymosterol intermediate 1 -> CO2 + H+ + Nicotinamide adenine dinucleotide - reduced + Zymosterol intermediate 2 in the cytosol. C 3 sterol dehydrogenase  zymosterol (EC 5.3.3.1), encoded by ERG26 [YGL001C].
- H+ + Nicotinamide adenine dinucleotide phosphate - reduced + Zymosterol intermediate 2 -> Nicotinamide adenine dinucleotide phosphate + Zymosterol in the cytosol. C 3 sterol keto reductase  zymosterol, encoded by ERG27 [YLR100W].
- S-Adenosyl-L-methionine + O2 + Zymosterol -> S-Adenosyl-L-homocysteine + Ergosta 5 7 22 24 28 tetraen 3beta ol + 2 H2O + H+ in the cytosol. Cholestenol delta isomerase  lumped reaction (EC 5.3.3.5), no gene assigned.
- S-Adenosyl-L-methionine + Zymosterol -> S-Adenosyl-L-homocysteine + Fecosterol + H+ in the cytosol. S adenosyl methionine delta 24 sterol c methyltransferase (EC 2.1.1.41), encoded by ERG6 [YML008C].
- Fecosterol -> Episterol in the cytosol. C 8 sterol isomerase, encoded by ERG2 [YMR202W].
- Episterol + H+ + Nicotinamide adenine dinucleotide phosphate - reduced + O2 -> Ergosta 5 7 24 28 trienol + 2 H2O + Nicotinamide adenine dinucleotide phosphate in the cytosol. C 5 sterol desaturase, encoded by ERG3 [YLR056W].
- Ergosta 5 7 24 28 trienol + H+ + Nicotinamide adenine dinucleotide phosphate - reduced + O2 -> Ergosta 5 7 22 24 28 tetraen 3beta ol + 2 H2O + Nicotinamide adenine dinucleotide phosphate in the cytosol. C 22 sterol desaturase  NADP, encoded by ERG5 [YMR015C] and NCP1 [YHR042W].
- Ergosta 5 7 24 28 trienol + H+ + Nicotinamide adenine dinucleotide - reduced + O2 -> Ergosta 5 7 22 24 28 tetraen 3beta ol + 2 H2O + Nicotinamide adenine dinucleotide in the cytosol. C 22 sterol desaturase  NAD, encoded by (CBR1 [YIL043C] and CYB5 [YNL111C] and ERG5 [YMR015C]) or (CYB5 [YNL111C] and ERG5 [YMR015C] and MCR1 [YKL150W]).
- 0.01 Episterol + 0.655 Hexadecenoyl-CoA (n-C16:1CoA) + 0.01 Hexacosanoyl CoA n C260CoA + 0.02 Palmitoyl-CoA (n-C16:0CoA) + 0.27 Octadecenoyl-CoA (n-C18:1CoA) + 0.03 Stearoyl-CoA (n-C18:0CoA) + 0.015 Tetradecanoyl-CoA (n-C14:0CoA) -> Coenzyme A + 0.01 Episterol ester yeast specific in the cytosol. Acyl CoAepisterol acyltransferase  yeast specific, encoded by ARE1 [YCR048W].
- 0.01 Episterol ester yeast specific + H2O -> 0.01 Episterol + H+ + 0.02 Hexadecanoate (n-C16:0) + 0.655 Hexadecenoate (n-C16:1) + 0.01 Hexacosanoate n C260 + 0.03 Octadecanoate (n-C18:0) + 0.27 Octadecenoate (n-C18:1) + 0.015 Tetradecanoate (n-C14:0) in the cytosol. Episterol ester hydrolase  yeast specific, encoded by YEH1 [YLL012W] or TGL1 [YKL140W].
- 0.01 Fecosterol + 0.655 Hexadecenoyl-CoA (n-C16:1CoA) + 0.01 Hexacosanoyl CoA n C260CoA + 0.02 Palmitoyl-CoA (n-C16:0CoA) + 0.27 Octadecenoyl-CoA (n-C18:1CoA) + 0.03 Stearoyl-CoA (n-C18:0CoA) + 0.015 Tetradecanoyl-CoA (n-C14:0CoA) -> Coenzyme A + 0.01 Fecosterol ester yeast specific in the cytosol. Acyl CoAfecosterol acyltransferase  yeast specific, encoded by ARE1 [YCR048W].
- 0.01 Fecosterol ester yeast specific + H2O -> 0.01 Fecosterol + H+ + 0.02 Hexadecanoate (n-C16:0) + 0.655 Hexadecenoate (n-C16:1) + 0.01 Hexacosanoate n C260 + 0.03 Octadecanoate (n-C18:0) + 0.27 Octadecenoate (n-C18:1) + 0.015 Tetradecanoate (n-C14:0) in the cytosol. Fecosterol ester hydrolase  yeast specific, encoded by TGL1 [YKL140W] or YEH1 [YLL012W].
- 0.655 Hexadecenoyl-CoA (n-C16:1CoA) + 0.01 Hexacosanoyl CoA n C260CoA + 0.02 Palmitoyl-CoA (n-C16:0CoA) + 0.27 Octadecenoyl-CoA (n-C18:1CoA) + 0.03 Stearoyl-CoA (n-C18:0CoA) + 0.015 Tetradecanoyl-CoA (n-C14:0CoA) + 0.01 Zymosterol -> Coenzyme A + 0.01 Zymosterol ester yeast specific in the cytosol. Acyl CoAzymosterol acyltransferase  yeast specific, encoded by ARE1 [YCR048W].
- H2O + 0.01 Zymosterol ester yeast specific -> H+ + 0.02 Hexadecanoate (n-C16:0) + 0.655 Hexadecenoate (n-C16:1) + 0.01 Hexacosanoate n C260 + 0.03 Octadecanoate (n-C18:0) + 0.27 Octadecenoate (n-C18:1) + 0.015 Tetradecanoate (n-C14:0) + 0.01 Zymosterol in the cytosol. Zymosterol ester hydrolase  yeast specific, encoded by TGL1 [YKL140W] or YEH1 [YLL012W].
- 2 H+ + Lanosterol + 3 Nicotinamide adenine dinucleotide - reduced + 3 O2 -> 4 4 dimethylcholesta 8 14 24 trienol + Formate + 4 H2O + 3 Nicotinamide adenine dinucleotide in the cytosol. Cytochrome P450 lanosterol 14 alpha demethylase  NAD, encoded by (CYB5 [YNL111C] and ERG11 [YHR007C] and MCR1 [YKL150W]) or (CBR1 [YIL043C] and CYB5 [YNL111C] and ERG11 [YHR007C]).
- ATP + R Mevalonate -> R 5 Phosphomevalonate + ADP + H+ in the cytosol. Mevalonate kinase  atp (EC 2.7.1.36), encoded by ERG12 [YMR208W].
- R 5 Phosphomevalonate + ATP -> R 5 Diphosphomevalonate + ADP in the cytosol. Phosphomevalonate kinase (EC 2.7.4.2), encoded by ERG8 [YMR220W].
- R 5 Diphosphomevalonate + ATP -> ADP + CO2 + Isopentenyl diphosphate + Phosphate in the cytosol. Diphosphomevalonate decarboxylase (EC 4.1.1.33), encoded by MVD1 [YNR043W].
- Dimethylallyl diphosphate + Isopentenyl diphosphate -> Geranyl diphosphate + Diphosphate in the cytosol. Dimethylallyltranstransferase (EC 2.5.1.1), encoded by ERG20 [YJL167W].
- Geranyl diphosphate + Isopentenyl diphosphate -> Farnesyl diphosphate + Diphosphate in the cytosol. Geranyltranstransferase (EC 2.5.1.10), encoded by ERG20 [YJL167W].
- Farnesyl diphosphate + Isopentenyl diphosphate -> Geranylgeranyl diphosphate + Diphosphate in the cytosol. Farnesyltranstransferase (EC 2.5.1.29), encoded by BTS1 [YPL069C].
- 2 Farnesyl diphosphate + H+ + Nicotinamide adenine dinucleotide phosphate - reduced -> 2 Diphosphate + Nicotinamide adenine dinucleotide phosphate + Squalene in the cytosol. Squalene synthase (EC 2.5.1.21), encoded by ERG9 [YHR190W].
- Isopentenyl diphosphate <-> Dimethylallyl diphosphate in the cytosol. Isopentenyl-diphosphate D-isomerase (EC 5.3.3.2), encoded by IDI1 [YPL117C].
- CTP + R Mevalonate -> R 5 Phosphomevalonate + CDP + H+ in the cytosol. Mevalonate kinase  ctp (EC 2.7.1.36), encoded by ERG12 [YMR208W].
- GTP + R Mevalonate -> R 5 Phosphomevalonate + GDP + H+ in the cytosol. Mevalonate kinase  gtp (EC 2.7.1.36), encoded by ERG12 [YMR208W].
- R Mevalonate + UTP -> R 5 Phosphomevalonate + H+ + UDP in the cytosol. Mevalonate kinase  utp (EC 2.7.1.36), encoded by ERG12 [YMR208W].
- H+ + O2 + Nicotinamide adenine dinucleotide phosphate - reduced + Squalene -> S Squalene 2 3 epoxide + H2O + Nicotinamide adenine dinucleotide phosphate in the endoplasmic reticulum. Squalene epoxidase  endoplasmic reticular  NADP (EC 1.14.13.132, 1.14.14.17, 1.14.99.7), encoded by ERG1 [YGR175C] and NCP1 [YHR042W].
- H+ + O2 + Nicotinamide adenine dinucleotide - reduced + Squalene -> S Squalene 2 3 epoxide + H2O + Nicotinamide adenine dinucleotide in the endoplasmic reticulum. Squalene epoxidase  endoplasmic reticular  NAD, encoded by (CBR1 [YIL043C] and CYB5 [YNL111C] and ERG1 [YGR175C]) or (CYB5 [YNL111C] and ERG1 [YGR175C] and MCR1 [YKL150W]).
- H2O + 0.01 Zymosterol ester yeast specific -> H+ + 0.02 Hexadecanoate (n-C16:0) + 0.655 Hexadecenoate (n-C16:1) + 0.01 Hexacosanoate n C260 + 0.03 Octadecanoate (n-C18:0) + 0.27 Octadecenoate (n-C18:1) + 0.015 Tetradecanoate (n-C14:0) + 0.01 Zymosterol in the extracellular space. Zymosterol ester hydrolase  yeast specific  extracellular, encoded by YEH2 [YLR020C].
- 0.01 Ergosterol + 0.655 Hexadecenoyl-CoA (n-C16:1CoA) + 0.01 Hexacosanoyl CoA n C260CoA + 0.02 Palmitoyl-CoA (n-C16:0CoA) + 0.27 Octadecenoyl-CoA (n-C18:1CoA) + 0.03 Stearoyl-CoA (n-C18:0CoA) + 0.015 Tetradecanoyl-CoA (n-C14:0CoA) -> Coenzyme A + 0.01 Ergosterol ester yeast specific in the cytosol. Acyl CoAergosterol acyltransferase  yeast specific, encoded by ARE1 [YCR048W] or ARE2 [YNR019W].
- 0.01 Ergosterol ester yeast specific + H2O -> 0.01 Ergosterol + H+ + 0.02 Hexadecanoate (n-C16:0) + 0.655 Hexadecenoate (n-C16:1) + 0.01 Hexacosanoate n C260 + 0.03 Octadecanoate (n-C18:0) + 0.27 Octadecenoate (n-C18:1) + 0.015 Tetradecanoate (n-C14:0) in the cytosol. Ergosterol ester hydrolase  yeast specific, encoded by TGL1 [YKL140W] or YEH1 [YLL012W].
- Ergosterol + UDPglucose -> Ergosterol 3 beta D glucoside + H+ + UDP in the cytosol. UDP glucoseergosterol glucosyltransferase (EC 2.4.1.173), encoded by ATG26 [YLR189C].

Genes: ERG24, ERG5, NCP1, CBR1, CYB5, MCR1, ERG4, ERG26, ERG27, ERG25, ERG3, ERG2, ERG20, MVD1, ARE1, YEH1, TGL1, YEH2, ARE2, ATG26, HMG2, HMG1, ERG13, IDI1, ERG11, ERG7, BTS1, ERG12, ERG8, ERG1, ERG9, ERG6

Subsystem: Sterol Metabolism